One subsystem of 1101_or_mb1_mdr_rdr_dp_mb2_lib_bz_fix (JorgeAEP/JorgeEspejel_MasterThesis), a genome-scale metabolic model of an organism or community that the file does not name: 7 reactions and 7 genes.
The model file names no subsystems; reactions are grouped by the subsystem or pathway that their identifiers have in BiGG, VMH, KEGG or MetaCyc, so a group may be only a fragment of its pathway.

- Adenosine 5'-phosphosulfate + Reduced thioredoxin → AMP + 2 H+ + Sulfite + Oxidized thioredoxin in the cytosol. Adenosine 5'-phosphosulfate reductase; (EC 1.8.4.10), encoded by HAOEBK_02989 or HAOEBK_05693 or HAOEBK_05900.
- Adenosine 5'-phosphosulfate + Glutaredoxin (reduced) → AMP + Glutaredoxin (oxidized) + 2 H+ + Sulfite in the cytosol. Adenosine 5  phosphosulfate reductase, encoded by HAOEBK_05568.
- Reduced FMN + O2 + Pentanesulfonate → FMN + H+ + H2O + Sulfite + Pentanal in the cytosol. FMNH2 dependent monooxygenase  pentanesulfonate, encoded by HAOEBK_01501.
- 2 Reduced FMN + 2 O2 + Dimethyl sulfone → Formaldehyde + 2 FMN + H+ + 2 H2O + Methanesulfonate in the cytosol. FMNH2 dependent dimethylsulfone monooxygenase, encoded by HAOEBK_06063.
- Methanethiol + 3 H2O + 3 NADP+ ⇌ 4 H+ + Methanesulfonate + 3 NADPH in the cytosol. Metanesulfonate reductase  NADPH2 (EC 1.8.2.2), no gene assigned.
- Reduced FMN + O2 + Taurine → Aminoacetaldehyde + FMN + H+ + H2O + Sulfite in the cytosol. FMNH2 dependent monooxygenase, encoded by HAOEBK_01501.
- Aminoacetaldehyde + H2O + NAD+ ⇌ Glycine + 2 H+ + NADH in the cytosol. Aminoacetaldehyde oxidation, encoded by HAOEBK_01808.

Genes: HAOEBK_01808, HAOEBK_02989, HAOEBK_05693, HAOEBK_05900, HAOEBK_05568, HAOEBK_01501, HAOEBK_06063

Subsystem: Sulfur metabolism